One subsystem of 1496.5991.PATRIC.KEGGprot.bhi (csbl/cdifficile_diet_interactions), a genome-scale metabolic model of an organism or community that the file does not name: 12 reactions and 37 genes.
The model file names no subsystems; reactions are grouped by the subsystem or pathway that their identifiers have in BiGG, VMH, KEGG or MetaCyc, so a group may be only a fragment of its pathway.
Identifiers like pdc:CDIF630_00257 are KEGG genes, often of other species, which seem to stand in for this genome's matching genes.

1. N-Succinyl-LL-2,6-diaminoheptanedioate amidohydrolase, EC 3.5.1.18
   N-Succinyl-L-2,6-diaminopimelate + H2O <-> Succinate + LL-2,6-Diaminopimelate  (cytosol)
   Genes: pdc:CDIF630_00257 or cdf:CD630_02910 or puf:UFO1_1051 or bsj:UP17_02535 or jeh:EJN90_09380 or tli:Tlie_0019 or cdc:CD196_1852 or lacy:A4V08_35160 or pub:SAR11_0462 or plx:CW734_04390

2. DAPE, EC 5.1.1.7
   LL-2,6-Diaminopimelate <-> meso-2,6-Diaminopimelate  (cytosol)
   Genes: cdf:CD630_25900

3. Udp-N-Acetylmuramoyl-L-Alanyl-D-Glutamate:(L)-Meso-2,6-Diaminoheptanedioate Gamma-Ligase (Adp-Forming), EC 6.3.2.13
   meso-2,6-Diaminopimelate + UDP-N-acetylmuramoyl-L-alanyl-D-glutamate + ATP -> UDP-N-acetylmuramoyl-L-alanyl-D-gamma-glutamyl-meso-2-6-diaminopimelate + ADP + Phosphate + H+  (cytosol)
   Genes: cdc:CD196_2505 or smur:BWP33_05770

4. UDP-N-acetylmuramoyl-L-alanyl-D-glutamyl-meso-2,6-diaminopimeloyl-D-alanyl-D-alanine synthetase, EC 6.3.2.10, 6.3.2.15
   Ala-Ala + ATP + UDP-N-acetylmuramoyl-L-alanyl-D-gamma-glutamyl-meso-2-6-diaminopimelate <-> UDP-N-acetylmuramoyl-L-alanyl-D-glutamyl-6-carboxy-L-lysyl-D-alanyl- D-alanine + ADP + Phosphate + H+  (cytosol)
   Genes: thu:AC731_011185 or halk:CUU95_12670 or cdf:CD630_26550 or dsf:UWK_01734

5. DAP-decarboxylase, EC 4.1.1.20
   H+ + meso-2,6-Diaminopimelate -> L-Lysine + CO2  (cytosol)
   Genes: caer:CSV91_01285 or cdf:CD630_18080 or cdc:CD196_1917

6. N6-Acetyl-LL-2,6-diaminoheptanedioate amidohydrolase, EC 3.5.1.47
   N-acetyl-LL-2,6-diaminopimelate + H2O <-> LL-2,6-Diaminopimelate + Acetate  (cytosol)
   Genes: mpz:Marpi_0578 or cdf:CD630_32210

7. 2-Aminoadipic Aminotransferase, EC 2.6.1.39
   L-2-Aminoadipate + 2-Oxoglutarate <-> 2-Oxoadipate + L-Glutamate  (cytosol)
   Genes: dai:Desaci_2415 or cdf:CD630_36640 or kbs:EPA93_25850 or roc:HF520_02675 or mas:Mahau_2250 or cdrk:B9W14_12950 or dgi:Desgi_0526 or pdc:CDIF630_02666 or aoe:Clos_1183 or cck:Ccar_08480

8. N-Succinyl-L-2,6-Diaminoheptanedioate:2-Oxoglutarate Amino-Transferase, EC 2.6.1.17
   2-Oxoglutarate + N-Succinyl-L-2,6-diaminopimelate <-> N-Succinyl-L-2-amino-6-oxopimelate + L-Glutamate  (cytosol)
   Genes: cdc:CD196_1901

9. Succinyl-Coa:2,3,4,5-Tetrahydropyridine-2,6-Dicarboxylate N-Succinyltransferase, EC 2.3.1.117
   H2O + Succinyl-CoA + tetrahydrodipicolinate <-> N-Succinyl-L-2-amino-6-oxopimelate + CoA  (cytosol)
   Genes: cdf:CD630_32270

10. Homocitrate Synthase, EC 2.3.3.14, 4.1.3.21
   H2O + Acetyl-CoA + 2-Oxoglutarate -> Homocitrate + CoA + H+  (cytosol)
   Genes: cdf:CD630_08320

11. (S)-2,3,4,5-tetrahydropyridine-2,6-dicarboxylate:NAD(P)+ oxidoreductase, EC 1.3.1.26
   tetrahydrodipicolinate + NAD <-> Dihydrodipicolinate + NADH + H+  (cytosol)
   Genes: cdf:CD630_32260 or cdf:CD630_32290

12. (S)-2,3,4,5-tetrahydropyridine-2,6-dicarboxylate:NAD(P)+ oxidoreductase, EC 1.3.1.26
   NADP + tetrahydrodipicolinate <-> NADPH + H+ + Dihydrodipicolinate  (cytosol)
   Genes: cdf:CD630_32260 or cdf:CD630_32290

Genes: pdc:CDIF630_00257, cdf:CD630_02910, puf:UFO1_1051, bsj:UP17_02535, jeh:EJN90_09380, tli:Tlie_0019, cdc:CD196_1852, lacy:A4V08_35160, pub:SAR11_0462, plx:CW734_04390, cdc:CD196_2505, smur:BWP33_05770, thu:AC731_011185, halk:CUU95_12670, cdf:CD630_26550, dsf:UWK_01734, dai:Desaci_2415, cdf:CD630_36640, kbs:EPA93_25850, roc:HF520_02675, mas:Mahau_2250, cdrk:B9W14_12950, dgi:Desgi_0526, pdc:CDIF630_02666, aoe:Clos_1183, cck:Ccar_08480, caer:CSV91_01285, cdf:CD630_18080, cdc:CD196_1917, cdf:CD630_08320, cdf:CD630_25900, cdf:CD630_32260, cdf:CD630_32290, cdc:CD196_1901, mpz:Marpi_0578, cdf:CD630_32210, cdf:CD630_32270

Subsystem: Lysine biosynthesis